Glycerophospholipid metabolism in Escherichia sp TW09308 (part 2 of 2)
Subsystem of AGORA2 Escherichia sp TW09308, a genome-scale metabolic model of Escherichia sp TW09308, version 2.01. It holds 189 reactions and 26 genes.

- CDP-1,2-dianteisoheptadecanoylglycerol (14-methyl-hexadecanoyl, anteiso-C17) + Glycerol 3-phosphate → CMP + H+ + Phosphatidylglycerophosphate (14-methyl-hexadecanoyl, anteiso-C17) in the cytosol. anteisoheptadecanoyl-CDPdiacylglycerolsn-glycerol-3-phosphate 3-phosphatidyltransferase (EC 2.7.8.5), encoded by ESM_RS0100580. MetaNetX MNXR28717.
- H2O + Phosphatidylglycerophosphate (14-methyl-hexadecanoyl, anteiso-C17) → Phosphatidylglycerol (14-methyl-hexadecanoyl, anteiso-C17) + phosphate in the cytosol. anteisoheptadecanoyl-Phosphatidylglycerophosphate phosphohydrolase (EC 3.1.3.27), encoded by ESM_RS0109490. MetaNetX MNXR28723.
- CDP-1,2-dianteisoheptadecanoylglycerol (14-methyl-hexadecanoyl, anteiso-C17) + L-serine → CMP + H+ + Phosphatidylserine (14-methyl-hexadecanoyl, anteiso-C17) in the cytosol. anteisoheptadecanoyl-CDPdiacylglycerol-serine O-phosphatidyltransferase (EC 2.7.8.8), encoded by ESM_RS0112175. MetaNetX MNXR28684.
- H+ + Phosphatidylserine (14-methyl-hexadecanoyl, anteiso-C17) → CO2 + Phosphatidylethanolamine (14-methyl-hexadecanoyl, anteiso-C17) in the cytosol. anteisoheptadecanoyl-phosphatidylserine decarboxylase (EC 4.1.1.65), encoded by ESM_RS0103230. MetaNetX MNXR28690.
- Glycerol 3-phosphate + H+ + fa1coa,Iso-C14:0 CoA Isotetradecanoyl-CoA → 1-isotetradecanoyl-sn-glycerol 3-phosphate (12-methyl-tridecanoyl, iso-C14) + CoA in the cytosol. isotetradecanoyl-glycerol-3-phosphate O-acyltransferase (EC 2.3.1.15), encoded by ESM_RS0108605 or (ESM_RS0107520 and ESM_RS0114045). MetaNetX MNXR28664.
- 1-isotetradecanoyl-sn-glycerol 3-phosphate (12-methyl-tridecanoyl, iso-C14) + fa1coa,Iso-C14:0 CoA Isotetradecanoyl-CoA → CoA + H+ + 1,2-diisotetradecanoyl-sn-glycerol 3-phosphate (12-methyl-tridecanoyl, iso-C14) in the cytosol. isotetradecanoyl-1-acylglycerol-3-phosphate O-acyltransferase (EC 2.3.1.51), encoded by ESM_RS0113840. MetaNetX MNXR28673.
- CTP + H+ + 1,2-diisotetradecanoyl-sn-glycerol 3-phosphate (12-methyl-tridecanoyl, iso-C14) → CDP-1,2-diisotetradecanoylglycerol (12-methyl-tridecanoyl, iso-C14) + Diphosphate in the cytosol. isotetradecanoyl-phosphatidate cytidylyltransferase (EC 2.7.7.41), encoded by ESM_RS0110540. MetaNetX MNXR80503.
- CDP-1,2-diisotetradecanoylglycerol (12-methyl-tridecanoyl, iso-C14) + Glycerol 3-phosphate → CMP + H+ + Phosphatidylglycerophosphate (12-methyltridecanoyl, iso-C14) in the cytosol. isotetradecanoyl-CDPdiacylglycerolsn-glycerol-3-phosphate 3-phosphatidyltransferase (EC 2.7.8.5), encoded by ESM_RS0100580. MetaNetX MNXR28718.
- H2O + Phosphatidylglycerophosphate (12-methyltridecanoyl, iso-C14) → Phosphatidylglycerol (12-methyltridecanoyl, iso-C14) + phosphate in the cytosol. isotetradecanoyl-Phosphatidylglycerophosphate phosphohydrolase (EC 3.1.3.27), encoded by ESM_RS0109490. MetaNetX MNXR28724.
- CDP-1,2-diisotetradecanoylglycerol (12-methyl-tridecanoyl, iso-C14) + L-serine → CMP + H+ + Phosphatidylserine (12-methyl-tridecanoyl, iso-C14) in the cytosol. isotetradecanoyl-CDPdiacylglycerol-serine O-phosphatidyltransferase (EC 2.7.8.8), encoded by ESM_RS0112175. MetaNetX MNXR28685.
- H+ + Phosphatidylserine (12-methyl-tridecanoyl, iso-C14) → CO2 + Phosphatidylethanolamine (12-methyl-tridecanoyl, iso-C14) in the cytosol. isotetradecanoyl-phosphatidylserine decarboxylase (EC 4.1.1.65), encoded by ESM_RS0103230. MetaNetX MNXR28691.
- Glycerol 3-phosphate + H+ + fa3coa,Iso-C15:0 CoA Isopentadecanoyl-CoA → 1-isopentadecanoyl-sn-glycerol 3-phosphate (13-methyl-tetradecanoyl, iso-C15) + CoA in the cytosol. isopentadecanoyl-glycerol-3-phosphate O-acyltransferase (EC 2.3.1.15), encoded by ESM_RS0108605 or (ESM_RS0107520 and ESM_RS0114045). MetaNetX MNXR28665.
- 1-isopentadecanoyl-sn-glycerol 3-phosphate (13-methyl-tetradecanoyl, iso-C15) + fa3coa,Iso-C15:0 CoA Isopentadecanoyl-CoA → CoA + H+ + 1,2-diisopentadecanoyl-sn-glycerol 3-phosphate (13-methyl-tetradecanoyl, iso-C15) in the cytosol. isopentadecanoyl-1-acylglycerol-3-phosphate O-acyltransferase (EC 2.3.1.51), encoded by ESM_RS0113840. MetaNetX MNXR28674.
- CTP + H+ + 1,2-diisopentadecanoyl-sn-glycerol 3-phosphate (13-methyl-tetradecanoyl, iso-C15) → CDP-1,2-diisopentadecanoylglycerol (13-methyl-tetradecanoyl, iso-C15) + Diphosphate in the cytosol. isopentadecanoyl-phosphatidate cytidylyltransferase (EC 2.7.7.41), encoded by ESM_RS0110540. MetaNetX MNXR80504.
- CDP-1,2-diisopentadecanoylglycerol (13-methyl-tetradecanoyl, iso-C15) + Glycerol 3-phosphate → CMP + H+ + Phosphatidylglycerophosphate (13-methyltetradecanoyl, iso-C15) in the cytosol. isopentadecanoyl-CDPdiacylglycerolsn-glycerol-3-phosphate 3-phosphatidyltransferase (EC 2.7.8.5), encoded by ESM_RS0100580. MetaNetX MNXR28719.
- H2O + Phosphatidylglycerophosphate (13-methyltetradecanoyl, iso-C15) → Phosphatidylglycerol (13-methyltetradecanoyl, iso-C15) + phosphate in the cytosol. isopentadecanoyl-Phosphatidylglycerophosphate phosphohydrolase (EC 3.1.3.27), encoded by ESM_RS0109490. MetaNetX MNXR28725.
- CDP-1,2-diisopentadecanoylglycerol (13-methyl-tetradecanoyl, iso-C15) + L-serine → CMP + H+ + Phosphatidylserine (13-methyl-tetradecanoyl, iso-C15) in the cytosol. isopentadecanoyl-CDPdiacylglycerol-serine O-phosphatidyltransferase (EC 2.7.8.8), encoded by ESM_RS0112175. MetaNetX MNXR28686.
- H+ + Phosphatidylserine (13-methyl-tetradecanoyl, iso-C15) → CO2 + Phosphatidylethanolamine (13-methyl-tetradecanoyl, iso-C15) in the cytosol. isopentadecanoyl-phosphatidylserine decarboxylase (EC 4.1.1.65), encoded by ESM_RS0103230. MetaNetX MNXR28692.
- Glycerol 3-phosphate + H+ + fa6coa,Iso-C16:0 CoA Isohexadecanoyl-CoA → 1-isohexadecanoyl-sn-glycerol 3-phosphate (14-methyl-pentadecanoyl, iso-C16) + CoA in the cytosol. isohexadecanoyl-glycerol-3-phosphate O-acyltransferase (EC 2.3.1.15), encoded by ESM_RS0108605 or (ESM_RS0107520 and ESM_RS0114045). MetaNetX MNXR28667.
- 1-isohexadecanoyl-sn-glycerol 3-phosphate (14-methyl-pentadecanoyl, iso-C16) + fa6coa,Iso-C16:0 CoA Isohexadecanoyl-CoA → CoA + H+ + 1,2-diisohexadecanoyl-sn-glycerol 3-phosphate (14-methyl-pentadecanoyl, iso-C16) in the cytosol. isohexadecanoyl-1-acylglycerol-3-phosphate O-acyltransferase (EC 2.3.1.51), encoded by ESM_RS0113840. MetaNetX MNXR28676.
- CTP + H+ + 1,2-diisohexadecanoyl-sn-glycerol 3-phosphate (14-methyl-pentadecanoyl, iso-C16) → CDP-1,2-diisohexadecanoylglycerol (14-methyl-pentadecanoyl, iso-C16) + Diphosphate in the cytosol. isohexadecanoyl-phosphatidate cytidylyltransferase (EC 2.7.7.41), encoded by ESM_RS0110540. MetaNetX MNXR80506.
- CDP-1,2-diisohexadecanoylglycerol (14-methyl-pentadecanoyl, iso-C16) + Glycerol 3-phosphate → CMP + H+ + Phosphatidylglycerophosphate (14-methylpentadecanoyl, iso-C16) in the cytosol. isohexadecanoyl-CDPdiacylglycerolsn-glycerol-3-phosphate 3-phosphatidyltransferase (EC 2.7.8.5), encoded by ESM_RS0100580. MetaNetX MNXR28721.
- H2O + Phosphatidylglycerophosphate (14-methylpentadecanoyl, iso-C16) → Phosphatidylglycerol (14-methylpentadecanoyl, iso-C16) + phosphate in the cytosol. isohexadecanoyl-Phosphatidylglycerophosphate phosphohydrolase (EC 3.1.3.27), encoded by ESM_RS0109490. MetaNetX MNXR28727.
- CDP-1,2-diisohexadecanoylglycerol (14-methyl-pentadecanoyl, iso-C16) + L-serine → CMP + H+ + Phosphatidylserine (14-methyl-pentadecanoyl, iso-C16) in the cytosol. isohexadecanoyl-CDPdiacylglycerol-serine O-phosphatidyltransferase (EC 2.7.8.8), encoded by ESM_RS0112175. MetaNetX MNXR28688.
- H+ + Phosphatidylserine (14-methyl-pentadecanoyl, iso-C16) → CO2 + Phosphatidylethanolamine (14-methyl-pentadecanoyl, iso-C16) in the cytosol. isohexadecanoyl-phosphatidylserine decarboxylase (EC 4.1.1.65), encoded by ESM_RS0103230. MetaNetX MNXR28694.
- Glycerol 3-phosphate + fa11coa, Iso-C17:0 CoA Isoheptadecanoyl-CoA → 1-isoheptadecanoyl-sn-glycerol 3-phosphate (15-methyl-hexadecanoyl, iso-C17) + CoA in the cytosol. isoheptadecanoyl-glycerol-3-phosphate O-acyltransferase (EC 2.3.1.15), encoded by ESM_RS0108605 or (ESM_RS0107520 and ESM_RS0114045). MetaNetX MNXR28662.
- 1-isoheptadecanoyl-sn-glycerol 3-phosphate (15-methyl-hexadecanoyl, iso-C17) + fa11coa, Iso-C17:0 CoA Isoheptadecanoyl-CoA → CoA + 1,2-diisoheptadecanoyl-sn-glycerol 3-phosphate (15-methyl-hexadecanoyl, iso-C17) in the cytosol. isoheptadecanoyl-1-acylglycerol-3-phosphate O-acyltransferase (EC 2.3.1.51), encoded by ESM_RS0113840. MetaNetX MNXR28672.
- CTP + H+ + 1,2-diisoheptadecanoyl-sn-glycerol 3-phosphate (15-methyl-hexadecanoyl, iso-C17) → CDP-1,2-diisoheptadecanoylglycerol (15-methyl-hexadecanoyl, iso-C17) + Diphosphate in the cytosol. isoheptadecanoyl-phosphatidate cytidylyltransferase (EC 2.7.7.41), encoded by ESM_RS0110540. MetaNetX MNXR80501.
- CDP-1,2-diisoheptadecanoylglycerol (15-methyl-hexadecanoyl, iso-C17) + Glycerol 3-phosphate → CMP + H+ + Phosphatidylglycerophosphate (15-methyl-hexadecanoyl, iso-C17) in the cytosol. isoheptadecanoyl-CDPdiacylglycerolsn-glycerol-3-phosphate 3-phosphatidyltransferase (EC 2.7.8.5), encoded by ESM_RS0100580. MetaNetX MNXR28716.
- H2O + Phosphatidylglycerophosphate (15-methyl-hexadecanoyl, iso-C17) → Phosphatidylglycerol (15-methyl-hexadecanoyl, iso-C17) + phosphate in the cytosol. isoheptadecanoyl-Phosphatidylglycerophosphate phosphohydrolase (EC 3.1.3.27), encoded by ESM_RS0109490. MetaNetX MNXR28722.
- CDP-1,2-diisoheptadecanoylglycerol (15-methyl-hexadecanoyl, iso-C17) + L-serine → CMP + H+ + Phosphatidylserine (15-methyl-hexadecanoyl, iso-C17) in the cytosol. isoheptadecanoyl-CDPdiacylglycerol-serine O-phosphatidyltransferase (EC 2.7.8.8), encoded by ESM_RS0112175. MetaNetX MNXR28683.
- H+ + Phosphatidylserine (15-methyl-hexadecanoyl, iso-C17) → CO2 + Phosphatidylethanolamine (15-methyl-hexadecanoyl, iso-C17) in the cytosol. isoheptadecanoyl-phosphatidylserine decarboxylase (EC 4.1.1.65), encoded by ESM_RS0103230. MetaNetX MNXR28689.
- Glycerol 3-phosphate + NAD+ ⇌ Dihydroxyacetone phosphate + H+ + NADH in the cytosol. Glycerol-3-Phosphate Dehydrogenase (NAD) (EC 1.1.1.94), encoded by ESM_RS0103895. MetaNetX MNXR2438.
- Dihydroxyacetone phosphate + H2O → glycerone + phosphate in the cytosol. Alkaline Phosphatase (EC 3.1.3.1), encoded by ESM_RS0117210. MetaNetX MNXR662.
- Glycerol 3-phosphate + NADP+ → Dihydroxyacetone phosphate + H+ + NADPH in the cytosol. glycerol-3-phosphate dehydrogenase (NADP) (EC 1.1.1.94), encoded by ESM_RS0103895. Rhea 11099; KEGG R00844; MetaNetX MNXR99877.
- Glycerol 3-phosphate + Ubiquinone-8 → Dihydroxyacetone phosphate + Ubiquinol-8 in the cytosol. glycerol-3-phosphate dehydrogenase (ubiquinone-8) (EC 1.1.99.5), encoded by ESM_RS0122715 or (ESM_RS0105560 and ESM_RS0105565). MetaNetX MNXR69074.
- Glycerol 3-phosphate + Menaquinone 8 → Dihydroxyacetone phosphate + Menaquinol 8 in the cytosol. glycerol-3-phosphate dehydrogenase (menaquinone-8) (EC 1.1.99.5), encoded by ESM_RS0122715 or (ESM_RS0105565 and ESM_RS0105560). MetaNetX MNXR26706.
- 2-Demethylmenaquinone 8 + Glycerol 3-phosphate → 2-Demethylmenaquinol 8 + Dihydroxyacetone phosphate in the cytosol. glycerol-3-phosphate dehydrogenase (demethylmenaquinone-8) (EC 1.1.99.5), encoded by ESM_RS0122715 or (ESM_RS0105565 and ESM_RS0105560). MetaNetX MNXR69075.
- FAD + Glycerol 3-phosphate → Dihydroxyacetone phosphate + FADH2 in the cytosol. glycerol 3 phosphate dehydrogenase FAD irreversible, encoded by ESM_RS0105560 or ESM_RS0122715 or ESM_RS0105565.
- CDP-1,2-ditetradecanoylglycerol + L-serine → CMP + H+ + phosphatidylserine (ditetradecanoyl, n-C14:0) in the cytosol. Phosphatidylserine syntase (n-C14:0) (EC 2.7.8.8), encoded by ESM_RS0112175. MetaNetX MNXR69813.
- H+ + phosphatidylserine (ditetradecanoyl, n-C14:0) → CO2 + phosphatidylethanolamine (ditetradecanoyl, n-C14:0) in the cytosol. Phosphatidylserine decarboxylase (n-C14:0) (EC 4.1.1.65), encoded by ESM_RS0103230. MetaNetX MNXR69802.
- 1,2-Diacyl-sn-glycerol (didodecanoyl, n-C12:0) + ATP → ADP + H+ + 1,2-didodecanoyl-sn-glycerol 3-phosphate in the cytosol. diacylglycerol kinase (n-C12:0) (EC 2.7.1.107), encoded by ESM_RS0108600. MetaNetX MNXR94179.
- 1,2-Diacyl-sn-glycerol (ditetradecanoyl, n-C14:0) + ATP → ADP + H+ + 1,2-ditetradecanoyl-sn-glycerol 3-phosphate in the cytosol. diacylglycerol kinase (n-C14:0) (EC 2.7.1.107), encoded by ESM_RS0108600. MetaNetX MNXR94180.
- 1,2-Diacyl-sn-glycerol (ditetradec-7-enoyl, n-C14:1) + ATP → ADP + H+ + 1,2-ditetradec-7-enoyl-sn-glycerol 3-phosphate in the cytosol. diacylglycerol kinase (n-C14:1) (EC 2.7.1.107), encoded by ESM_RS0108600. MetaNetX MNXR94181.
- 1,2-Diacyl-sn-glycerol (dihexadecanoyl, n-C16:0) + ATP → ADP + H+ + 1,2-dihexadecanoyl-sn-glycerol 3-phosphate in the cytosol. diacylglycerol kinase (n-C16:0) (EC 2.7.1.107), encoded by ESM_RS0108600. MetaNetX MNXR82117.
- 1,2-Diacyl-sn-glycerol (dihexadec-9-enoyl, n-C16:1) + ATP → ADP + H+ + 1,2-dihexadec-9-enoyl-sn-glycerol 3-phosphate in the cytosol. diacylglycerol kinase (n-C16:1) (EC 2.7.1.107), encoded by ESM_RS0108600. MetaNetX MNXR94182.
- 1,2-Diacyl-sn-glycerol (dioctadecanoyl, n-C18:0) + ATP → ADP + H+ + 1,2-dioctadecanoyl-sn-glycerol 3-phosphate in the cytosol. diacylglycerol kinase (n-C18:0) (EC 2.7.1.107), encoded by ESM_RS0108600. MetaNetX MNXR94183.
- 1,2-Diacyl-sn-glycerol (dioctadec-11-enoyl, n-C18:1) + ATP → ADP + H+ + 1,2-dioctadec-11-enoyl-sn-glycerol 3-phosphate in the cytosol. diacylglycerol kinase (n-C18:1) (EC 2.7.1.107), encoded by ESM_RS0108600. MetaNetX MNXR94184.
- sn-Glycero-3-phosphocholine + H2O → Choline + Glycerol 3-phosphate + H+ in the cytosol. Glycerophosphodiester Phosphodiesterase (Glycerophosphocholine) (EC 3.1.4.2, 3.1.4.46), encoded by ESM_RS0122585 or ESM_RS0105575. Rhea 16064; KEGG R01030; MetaNetX MNXR100410.
- 1,2-Dianteisoheptadecanoyl-sn-glycerol + ATP → ADP + H+ + 1,2-dianteisoheptadecanoyl-sn-glycerol 3-phosphate (14-methyl-hexadecanoyl, anteiso-C17) in the cytosol. anteisoheptadecanoyl-Diacylglycerol kinase (EC 2.7.1.107), encoded by ESM_RS0108600. MetaNetX MNXR28711.
- 1,2-Dianteisopentadecanoyl-sn-glycerol + ATP → ADP + H+ + 1,2-dianteisopentadecanoyl-sn-glycerol 3-phosphate (12-methyl-tetradecanoyl, anteiso-C15) in the cytosol. anteisopentadecanoyl-Diacylglycerol kinase (EC 2.7.1.107), encoded by ESM_RS0108600. MetaNetX MNXR28714.
- 1,2-Diisoheptadecanoyl-sn-glycerol + ATP → ADP + H+ + 1,2-diisoheptadecanoyl-sn-glycerol 3-phosphate (15-methyl-hexadecanoyl, iso-C17) in the cytosol. isoheptadecanoyl-Diacylglycerol kinase (EC 2.7.1.107), encoded by ESM_RS0108600. MetaNetX MNXR28710.
- 1,2-Diisohexadecanoyl-sn-glycerol + ATP → ADP + H+ + 1,2-diisohexadecanoyl-sn-glycerol 3-phosphate (14-methyl-pentadecanoyl, iso-C16) in the cytosol. isohexadecanoyl-Diacylglycerol kinase (EC 2.7.1.107), encoded by ESM_RS0108600. MetaNetX MNXR28715.
- 1,2-Diisopentadecanoyl-sn-glycerol + ATP → ADP + H+ + 1,2-diisopentadecanoyl-sn-glycerol 3-phosphate (13-methyl-tetradecanoyl, iso-C15) in the cytosol. isopentadecanoyl-Diacylglycerol kinase (EC 2.7.1.107), encoded by ESM_RS0108600. MetaNetX MNXR28713.
- 1,2-Diisotetradecanoyl-sn-glycerol + ATP → ADP + H+ + 1,2-diisotetradecanoyl-sn-glycerol 3-phosphate (12-methyl-tridecanoyl, iso-C14) in the cytosol. isotetradecanoyl-Diacylglycerol kinase (EC 2.7.1.107), encoded by ESM_RS0108600. MetaNetX MNXR28712.
- 1-Acyl-sn-glycero-3-phosphoethanolamine (n-C12:0) + H2O → laurate + sn-Glycero-3-phosphoethanolamine + H+ in the cytosol. Lysophospholipase L1 (2-acylglycerophosphoethanolamine, n-C12:0) (EC 3.1.1.5), encoded by ESM_RS0108110. MetaNetX MNXR94194.
- sn-Glycero-3-phosphoethanolamine + H2O → Ethanolamine + Glycerol 3-phosphate + H+ in the cytosol. Glycerophosphodiester phosphodiesterase (Glycerophosphoethanolamine) (EC 3.1.4.46), encoded by ESM_RS0122585 or ESM_RS0105575. MetaNetX MNXR2803.
- 1-Acyl-sn-glycero-3-phosphoethanolamine (n-C14:0) + H2O → sn-Glycero-3-phosphoethanolamine + H+ + tetradecanoate (n-C14:0) in the cytosol. Lysophospholipase L1 (2-acylglycerophosphoethanolamine, n-C14:0) (EC 3.1.1.5), encoded by ESM_RS0108110. MetaNetX MNXR3277.
- 1-Acyl-sn-glycero-3-phosphoethanolamine (n-C14:1) + H2O → sn-Glycero-3-phosphoethanolamine + H+ + tetradecenoate (n-C14:1) in the cytosol. Lysophospholipase L1 (2-acylglycerophosphoethanolamine, n-C14:1) (EC 3.1.1.5), encoded by ESM_RS0108110. MetaNetX MNXR94195.
- 1-Acyl-sn-glycero-3-phosphoethanolamine (n-C16:0) + H2O → sn-Glycero-3-phosphoethanolamine + H+ + Hexadecanoate (n-C16:0) in the cytosol. Lysophospholipase L1 (2-acylglycerophosphoethanolamine, n-C16:0) (EC 3.1.1.5), encoded by ESM_RS0108110. MetaNetX MNXR3279.
- 1-Acyl-sn-glycero-3-phosphoethanolamine (n-C16:1) + H2O → sn-Glycero-3-phosphoethanolamine + H+ + Hexadecenoate (n-C16:1) in the cytosol. Lysophospholipase L1 (2-acylglycerophosphoethanolamine, n-C16:1) (EC 3.1.1.5), encoded by ESM_RS0108110. MetaNetX MNXR94196.
- 1-Acyl-sn-glycero-3-phosphoethanolamine (n-C18:0) + H2O → sn-Glycero-3-phosphoethanolamine + H+ + octadecanoate (n-C18:0) in the cytosol. Lysophospholipase L1 (2-acylglycerophosphoethanolamine, n-C18:0) (EC 3.1.1.5), encoded by ESM_RS0108110. MetaNetX MNXR80382.
- 1-Acyl-sn-glycero-3-phosphoethanolamine (n-C18:1) + H2O → sn-Glycero-3-phosphoethanolamine + H+ + octadecenoate (n-C18:1) in the cytosol. Lysophospholipase L1 (2-acylglycerophosphoethanolamine, n-C18:1) (EC 3.1.1.5), encoded by ESM_RS0108110. MetaNetX MNXR80383.
- 1-Acyl-sn-glycero-3-phosphoglycerol (n-C12:0) + H2O → laurate + Glycerophosphoglycerol + H+ in the cytosol. Lysophospholipase L1 (2-acylglycerophosphoglycerol, n-C12:0) (EC 3.1.1.5), encoded by ESM_RS0108110. MetaNetX MNXR94197.
- Glycerophosphoglycerol + H2O → Glycerol 3-phosphate + Glycerol + H+ in the cytosol. Glycerophosphodiester phosphodiesterase (Glycerophosphoglycerol) (EC 3.1.4.46), encoded by ESM_RS0122585 or ESM_RS0105575. MetaNetX MNXR69183.
- 1-Acyl-sn-glycero-3-phosphoglycerol (n-C14:0) + H2O → Glycerophosphoglycerol + H+ + tetradecanoate (n-C14:0) in the cytosol. Lysophospholipase L1 (2-acylglycerophosphoglycerol, n-C14:0) (EC 3.1.1.5), encoded by ESM_RS0108110. MetaNetX MNXR94198.
- 1-Acyl-sn-glycero-3-phosphoglycerol (n-C14:1) + H2O → Glycerophosphoglycerol + H+ + tetradecenoate (n-C14:1) in the cytosol. Lysophospholipase L1 (2-acylglycerophosphoglycerol, n-C14:1) (EC 3.1.1.5), encoded by ESM_RS0108110. MetaNetX MNXR94199.
- 1-Acyl-sn-glycero-3-phosphoglycerol (n-C16:0) + H2O → Glycerophosphoglycerol + H+ + Hexadecanoate (n-C16:0) in the cytosol. Lysophospholipase L1 (2-acylglycerophosphoglycerol, n-C16:0) (EC 3.1.1.5), encoded by ESM_RS0108110. MetaNetX MNXR94200.
- 1-Acyl-sn-glycero-3-phosphoglycerol (n-C16:1) + H2O → Glycerophosphoglycerol + H+ + Hexadecenoate (n-C16:1) in the cytosol. Lysophospholipase L1 (2-acylglycerophosphoglycerol, n-C16:1) (EC 3.1.1.5), encoded by ESM_RS0108110. MetaNetX MNXR94201.
- 1-Acyl-sn-glycero-3-phosphoglycerol (n-C18:0) + H2O → Glycerophosphoglycerol + H+ + octadecanoate (n-C18:0) in the cytosol. Lysophospholipase L1 (2-acylglycerophosphoglycerol, n-C18:0) (EC 3.1.1.5), encoded by ESM_RS0108110. MetaNetX MNXR94202.
- 1-Acyl-sn-glycero-3-phosphoglycerol (n-C18:1) + H2O → Glycerophosphoglycerol + H+ + octadecenoate (n-C18:1) in the cytosol. Lysophospholipase L1 (2-acylglycerophosphoglycerol, n-C18:1) (EC 3.1.1.5), encoded by ESM_RS0108110. MetaNetX MNXR69346.
- 2-dodecanoyl-sn-glycerol 3-phosphate + H2O → laurate + Glycerol 3-phosphate + 2 H+ in the cytosol. Lysophospholipase L2 (2-acylglycerophosphotidate, n-C12:0) (EC 3.1.1.5), encoded by ESM_RS0108110. MetaNetX MNXR69347.
- 2-tetradecanoyl-sn-glycerol 3-phosphate + H2O → Glycerol 3-phosphate + 2 H+ + tetradecanoate (n-C14:0) in the cytosol. Lysophospholipase L2 (2-acylglycerophosphotidate, n-C14:0) (EC 3.1.1.5), encoded by ESM_RS0108110. MetaNetX MNXR69348.
- 2-tetradec-7-enoyl-sn-glycerol 3-phosphate + H2O → Glycerol 3-phosphate + 2 H+ + tetradecenoate (n-C14:1) in the cytosol. Lysophospholipase L2 (2-acylglycerophosphotidate, n-C14:1) (EC 3.1.1.5), encoded by ESM_RS0108110. MetaNetX MNXR69349.
- 2-hexadecanoyl-sn-glycerol 3-phosphate + H2O → Glycerol 3-phosphate + 2 H+ + Hexadecanoate (n-C16:0) in the cytosol. Lysophospholipase L2 (2-acylglycerophosphotidate, n-C16:0) (EC 3.1.1.5), encoded by ESM_RS0108110. MetaNetX MNXR83224.
- 2-hexadec-9-enoyl-sn-glycerol 3-phosphate + H2O → Glycerol 3-phosphate + 2 H+ + Hexadecenoate (n-C16:1) in the cytosol. Lysophospholipase L2 (2-acylglycerophosphotidate, n-C16:1) (EC 3.1.1.5), encoded by ESM_RS0108110. MetaNetX MNXR80385.
- 2-octadecanoyl-sn-glycerol 3-phosphate + H2O → Glycerol 3-phosphate + 2 H+ + octadecanoate (n-C18:0) in the cytosol. Lysophospholipase L2 (2-acylglycerophosphotidate, n-C18:0) (EC 3.1.1.5), encoded by ESM_RS0108110. MetaNetX MNXR83225.
- 2-octadec-11-enoyl-sn-glycerol 3-phosphate + H2O → Glycerol 3-phosphate + 2 H+ + octadecenoate (n-C18:1) in the cytosol. Lysophospholipase L2 (2-acylglycerophosphotidate, n-C18:1) (EC 3.1.1.5), encoded by ESM_RS0108110. MetaNetX MNXR69352.
- 2-Acyl-sn-glycero-3-phosphoethanolamine (n-C12:0) + H2O → laurate + sn-Glycero-3-phosphoethanolamine + H+ in the cytosol. Lysophospholipase L2 (2-acylglycerophosphoethanolamine, n-C12:0) (EC 3.1.1.5), encoded by ESM_RS0108110. MetaNetX MNXR94217.
- 2-Acyl-sn-glycero-3-phosphoethanolamine (n-C14:0) + H2O → sn-Glycero-3-phosphoethanolamine + H+ + tetradecanoate (n-C14:0) in the cytosol. Lysophospholipase L2 (2-acylglycerophosphoethanolamine, n-C14:0) (EC 3.1.1.5), encoded by ESM_RS0108110. MetaNetX MNXR3312.
- 2-Acyl-sn-glycero-3-phosphoethanolamine (n-C14:1) + H2O → sn-Glycero-3-phosphoethanolamine + H+ + tetradecenoate (n-C14:1) in the cytosol. Lysophospholipase L2 (2-acylglycerophosphoethanolamine, n-C14:1) (EC 3.1.1.5), encoded by ESM_RS0108110. MetaNetX MNXR94218.
- 2-Acyl-sn-glycero-3-phosphoethanolamine (n-C16:0) + H2O → sn-Glycero-3-phosphoethanolamine + H+ + Hexadecanoate (n-C16:0) in the cytosol. Lysophospholipase L2 (2-acylglycerophosphoethanolamine, n-C16:0) (EC 3.1.1.5), encoded by ESM_RS0108110. MetaNetX MNXR69370.
- 2-Acyl-sn-glycero-3-phosphoethanolamine (n-C16:1) + H2O → sn-Glycero-3-phosphoethanolamine + H+ + Hexadecenoate (n-C16:1) in the cytosol. Lysophospholipase L2 (2-acylglycerophosphoethanolamine, n-C16:1) (EC 3.1.1.5), encoded by ESM_RS0108110. MetaNetX MNXR94219.
- 2-Acyl-sn-glycero-3-phosphoethanolamine (n-C18:0) + H2O → sn-Glycero-3-phosphoethanolamine + H+ + octadecanoate (n-C18:0) in the cytosol. Lysophospholipase L2 (2-acylglycerophosphoethanolamine, n-C18:0) (EC 3.1.1.5), encoded by ESM_RS0108110. MetaNetX MNXR69371.
- 2-Acyl-sn-glycero-3-phosphoethanolamine (n-C18:1) + H2O → sn-Glycero-3-phosphoethanolamine + H+ + octadecenoate (n-C18:1) in the cytosol. Lysophospholipase L2 (2-acylglycerophosphoethanolamine, n-C18:1) (EC 3.1.1.5), encoded by ESM_RS0108110. MetaNetX MNXR94220.
- 2-Acyl-sn-glycero-3-phosphoglycerol (n-C12:0) + H2O → laurate + Glycerophosphoglycerol + H+ in the cytosol. Lysophospholipase L2 (2-acylglycerophosphoglycerol, n-C12:0) (EC 3.1.1.5), encoded by ESM_RS0108110. MetaNetX MNXR94221.
- 2-Acyl-sn-glycero-3-phosphoglycerol (n-C14:0) + H2O → Glycerophosphoglycerol + H+ + tetradecanoate (n-C14:0) in the cytosol. Lysophospholipase L2 (2-acylglycerophosphoglycerol, n-C14:0) (EC 3.1.1.5), encoded by ESM_RS0108110. MetaNetX MNXR94222.
- 2-Acyl-sn-glycero-3-phosphoglycerol (n-C14:1) + H2O → Glycerophosphoglycerol + H+ + tetradecenoate (n-C14:1) in the cytosol. Lysophospholipase L2 (2-acylglycerophosphoglycerol, n-C14:1) (EC 3.1.1.5), encoded by ESM_RS0108110. MetaNetX MNXR94223.
- 2-Acyl-sn-glycero-3-phosphoglycerol (n-C16:0) + H2O → Glycerophosphoglycerol + H+ + Hexadecanoate (n-C16:0) in the cytosol. Lysophospholipase L2 (2-acylglycerophosphoglycerol, n-C16:0) (EC 3.1.1.5), encoded by ESM_RS0108110. MetaNetX MNXR94224.
- 2-Acyl-sn-glycero-3-phosphoglycerol (n-C16:1) + H2O → Glycerophosphoglycerol + H+ + Hexadecenoate (n-C16:1) in the cytosol. Lysophospholipase L2 (2-acylglycerophosphoglycerol, n-C16:1) (EC 3.1.1.5), encoded by ESM_RS0108110. MetaNetX MNXR94225.
- 2-Acyl-sn-glycero-3-phosphoglycerol (n-C18:0) + H2O → Glycerophosphoglycerol + H+ + octadecanoate (n-C18:0) in the cytosol. Lysophospholipase L2 (2-acylglycerophosphoglycerol, n-C18:0) (EC 3.1.1.5), encoded by ESM_RS0108110. MetaNetX MNXR94226.
- 2-Acyl-sn-glycero-3-phosphoglycerol (n-C18:1) + H2O → Glycerophosphoglycerol + H+ + octadecenoate (n-C18:1) in the cytosol. Lysophospholipase L2 (2-acylglycerophosphoglycerol, n-C18:1) (EC 3.1.1.5), encoded by ESM_RS0108110. MetaNetX MNXR94227.